One subsystem of iAK888 (pwendering/respiration_modelling), a genome-scale metabolic model of an organism or community that the file does not name: 8 reactions.

1. Sink gcald
   glycolaldehyde [cytoplasm] => glycolaldehyde [extracellular]

2. ATP maintenance
   ATP + H2O => ADP + H+ + phosphate  (cytoplasm)

3. test nadh
   NADPH => H+ + NADP+  (cytoplasm) Closed in the default model.

4. Transport glycogen
   Glycogen [cytoplasm] => Glycogen [extracellular]

5. Phycocyanobilin export
   (3Z)-phycocyanobilin [cytoplasm] => (3Z)-phycocyanobilin [extracellular]

6. scl_PHA export
   Poly-beta-hydroxybutyrate [cytoplasm] => Poly-beta-hydroxybutyrate [extracellular]

7. Exopolysaccharide transport (e)
   exopolysaccharide [periplasm] => exopolysaccharide [extracellular]

8. GLA export
   g-linolenic-ACP [cytoplasm] => g-linolenic-ACP [extracellular]

Subsystem: Modeling